Transport, Outer Membrane in an organism or community that the file does not name
Subsystem of G62_carveme (liaochen1988/Deep_learning_metabolomics_Sergei), a genome-scale metabolic model of an organism or community that the file does not name. It holds 4 reactions.
The model file names no subsystems; reactions are grouped by the subsystem or pathway that their identifiers have in BiGG, VMH, KEGG or MetaCyc, so a group may be only a fragment of its pathway.

1. 3-methylbutanoic acid transport via diffusion (extracellular to periplasm)
   3-Methylbutanoic acid [extracellular space] <=> 3-Methylbutanoic acid [periplasm]

2. FAD transport, outer membrane
   FAD [periplasm] <=> FAD [extracellular space]

3. Maltohexaose transport via diffusion (extracellular to periplasm) irreversible
   Maltohexaose [extracellular space] => Maltohexaose [periplasm]

4. MaltoseMaltotriose transport via diffusion (extracellular to periplasm) irreversible
   Maltose [extracellular space] => Maltose [periplasm]